AGORA2 Campylobacter coli LMG 23342: Beta-alanine metabolism
Organism: Campylobacter coli LMG 23342
5 reactions and 7 genes.

reaction | equation | compartment | EC | gene rule | PMID
22IDPOR: 2,2-iminodipropanoate:NAD+ oxidoreductase (L-alanine-forming) | Alanopine + H2O + NAD+ <=> L-alanine + H+ + NADH + Pyruvate | cytosol | - | metF [WP_002794477.1] | -
23DAPAL: 2,3-diaminopropanoate ammonia-lyase | 2,3-diaminopropionate + H2O <=> 2 Ammonium + Pyruvate | cytosol | - | ilvA [WP_002793805.1] | -
ABUTD: Aminobutyraldehyde Dehydrogenase | 4-Aminobutanal + H2O + NAD+ => 4-Aminobutanoate + 2 H+ + NADH | cytosol | 1.2.1.-, 1.2.1.19, 1.2.1.3 | CCO78_RS05445 or WP_002804984.1 | -
ASP1DC: Aspartate 1-Decarboxylase | L-aspartate + H+ => beta-alanine + CO2 | cytosol | 4.1.1.11, 4.1.1.15 | 887305.3.787.peg | -
BACOAAL: beta-Alanyl-CoA cmmonia-lyase | beta-Alanyl-CoA <=> H+ + Ammonium + acryloyl-CoA(4-) | cytosol | - | WP_002822808.1 or CCO78_RS01280 | -